E. coli iJR904 (bioasp/meneco-pp): genome-scale metabolic model of an organism or community that the file does not name
File 705.sbml in the GitHub repository bioasp/meneco-pp.

The model has 749 reactions, 904 metabolites and 0 genes. Metabolites by compartment: cytosol 618, boundary 143, extraorganism 143.
The model file names no subsystems; reactions are grouped by the subsystem or pathway that their identifiers have in BiGG, VMH, KEGG or MetaCyc, so a group may be only a fragment of its pathway.

Subsystems (reactions, genes):
- Exchange/demand reaction: 92, 0
- Cofactor and Prosthetic Group Biosynthesis: 84, 0
- Alternate Carbon Metabolism: 83, 0
- Nucleotide Salvage Pathway: 66, 0
- Transport, extracellular: 54, 0
- Transport: 54, 0
- Cell Envelope Biosynthesis: 39, 0
- Arginine and proline metabolism: 31, 0
- Oxidative Phosphorylation: 27, 0
- Purine and Pyrimidine Biosynthesis: 15, 0
- Tyrosine, Tryptophan, and Phenylalanine Metabolism: 15, 0
- Membrane Lipid Metabolism: 14, 0
- Glycolysis / Gluconeogenesis: 14, 0
- Reactions with no subsystem: 12, 0
- Lipopolysaccharide Biosynthesis / Recycling: 12, 0
- Citric Acid Cycle: 10, 0
- Valine, leucine, and isoleucine metabolism: 9, 0
- Cysteine Metabolism: 8, 0
- Threonine and Lysine Metabolism: 8, 0
- Pentose phosphate pathway: 8, 0
- Alanine and Aspartate Metabolism: 7, 0
- Histidine metabolism: 7, 0
- Putative Transporters: 7, 0
- Methionine Metabolism: 6, 0
- Exchange and demand reactions: 6, 0
- Anaplerotic Reactions: 6, 0
- Pyruvate metabolism: 5, 0
- Folate Metabolism: 5, 0
- Glycerophospholipid metabolism: 5, 0
- Glycine and Serine Metabolism: 4, 0
- Glycine, serine, alanine, and threonine metabolism: 3, 0
- Methylglyoxal Metabolism: 3, 0
- ATP-driven transport: 2, 0
- ROS Detoxification: 2, 0
- Fatty Acid Metabolism: 2, 0
- Glutamate metabolism: 2, 0
- Glyoxylate Metabolism: 2, 0
- Alternate Carbon: 1, 0
- Purine metabolism: 1, 0
- ARG transport: 1, 0
- Biomass and maintenance functions: 1, 0
- Glycine, serine and threonine metabolism: 1, 0
- Alternate Carbon and Nitrogen source, Amines and Polyamines Metabolism: 1, 0
- Sulfite metabolism: 1, 0
- Secondary transporters: 1, 0
- Galactose metabolism: 1, 0
- Butanoate metabolism: 1, 0
- Energy Metabolism: 1, 0
- Ubiquinone and other terpenoid-quinone biosynthesis: 1, 0
- Oxidoreduction of electron transfer metabolites: 1, 0
- ORN transport: 1, 0
- Phenylalanine metabolism: 1, 0
- Purine synthesis: 1, 0
- Fructose and mannose metabolism: 1, 0
- Selenoamino acid metabolism: 1, 0
- SUCC transport: 1, 0
- Glyoxylate and dicarboxylate metabolism: 1, 0